EMBL GEMs Clostridium botulinum B str Eklund 17B NRP, a genome-scale metabolic model of Clostridium botulinum B str Eklund 17B NRP: subsystems with one or two reactions
The model file names no subsystems; reactions are grouped by the subsystem or pathway that their identifiers have in BiGG, VMH, KEGG or MetaCyc, so a group may be only a fragment of its pathway.

Benzoate degradation
1. 3-oxoadipyl-CoA thiolase (3OXCOAT), EC 2.3.1.174
   CoA + 3-Oxoadipyl-CoA -> Acetyl-CoA + Succinyl-CoA  (cytosol)
   Genes: WP_012425289.1

Fatty Acid Degradation
1. Acyl-CoA dehydrogenase (butanoyl-CoA) (ACOAD1), EC 1.3.99.2
   Crotonoyl-CoA + H+ + NADH -> Butanoyl-CoA + NAD+  (cytosol)
   Genes: WP_012423787.1 or WP_012424111.1
2. Acyl-CoA dehydrogenase (hexanoyl-CoA) (ACOAD2), EC 1.3.1.44
   H+ + Trans-Hex-2-enoyl-CoA + NADH -> Hexanoyl-CoA (n-C6:0CoA) + NAD+  (cytosol)
   Genes: WP_012423787.1 or WP_012424111.1

Vitamins & Cofactor Biosynthesis
1. [acyl-carrier-protein] phosphodiesterase (ACPpds), EC 3.1.4.14
   Acyl carrier protein + H2O -> Apoprotein + H+ + Pantetheine 4'-phosphate  (cytosol)
   Genes: WP_012424606.1

Vitamins and Cofactor Biosynthesis
1. Acyl Carrier Protein Synthase (ACPS), EC 3.6.1.-
   CoA + H2O -> 2 H+ + Pantetheine 4'-phosphate + Adenosine 3',5'-bisphosphate  (cytosol)
   Genes: WP_012424184.1
2. 2C-methyl-D-erythritol 2,4 cyclodiphosphate dehydratase (MECDPDH4)
   2-C-methyl-D-erythritol 2,4-cyclodiphosphate + H+ + Ferredoxin (reduced form 4:2) -> 1-hydroxy-2-methyl-2-(E)-butenyl 4-diphosphate + H2O + Ferredoxin (oxidized form 4:2)  (cytosol)
   Genes: WP_012424798.1

Propanoate metabolism
1. Acetyl-CoA synthase (propionate) (ACS2), EC 6.2.1.17
   ATP + CoA + Propionate (n-C3:0) -> AMP + Propanoyl-CoA + Diphosphate  (cytosol)

IMP Biosynthesis
1. Phosphoribosylaminoimidazole carboxylase (AIRCr), EC 4.1.1.21
   5-amino-1-(5-phospho-D-ribosyl)imidazole + CO2 <-> 5-amino-1-(5-phospho-D-ribosyl)imidazole-4-carboxylate + H+  (cytosol)
   Genes: WP_003371243.1

1 2 Propanediol Catabolism
1. Alcohol dehydrogenase Propanal (ALCD3ir), EC 1.1.1.202
   H+ + NADH + Propanal <-> NAD+ + 1-Propanol  (cytosol)
   Genes: WP_012425447.1
2. Methylmalonate-semialdehyde dehydrogenase (propanol) (MMSAD2), EC 1.2.1.87
   CoA + NAD+ + Propanal <-> H+ + NADH + Propanoyl-CoA  (cytosol)
   Genes: WP_012423269.1

ATP-driven transport
1. L-arginine transport via ABC system (ARGabc), EC 3.6.3.21
   ATP [cytosol] + H2O [cytosol] + L-Arginine [extracellular space] -> ADP [cytosol] + L-Arginine [cytosol] + H+ [cytosol] + Phosphate [cytosol]
   Genes: WP_012422761.1 and WP_012422944.1 and WP_012424762.1

Alternate Carbon and Nitrogen source, Amines and Polyamines Metabolism
1. Betaine-aldehyde dehydrogenase (BETALDHy), EC 1.2.1.8
   Betaine aldehyde + H2O + NADP+ -> Glycine betaine + 2 H+ + NADPH  (cytosol)

Coenzymes and prosthetic groups
1. Biotin synthase (BTS_1), EC 2.8.1.6
   Dethiobiotin + 2 Sulfur -> Biotin + H+ + Hydrogen sulfide  (cytosol)
   Genes: WP_012422848.1

Cellulose Metabolism
1. Cellobiose phosphorylase (CEPA), EC 2.4.1.20
   Phosphate + Cellobiose <-> D-Glucose 1-phosphate + D-Glucose  (cytosol)
   Genes: WP_012423988.1

Other Amino Acid Metabolism
1. Choline dehydrogenase (CHOLD), EC 1.1.1.1
   Choline + NAD+ -> Betaine aldehyde + H+ + NADH  (cytosol)
   Genes: WP_012425595.1
2. D amino acid oxidase (DALAOX), EC 1.4.3.3
   D-Alanine + H2O + O2 -> Hydrogen peroxide + Ammonium + Pyruvate  (cytosol)
   Genes: WP_012422773.1

cyanophycin metabolism
1. Cyanophycinase (CYPHYC)
   2 H2O + Cyanophycin (multi-Larginyl-poli [L--aspartic acid]) polimer (n+2) -> L-Arginine + L-Aspartate + Cyanophycin (multi-Larginyl-poli [L--aspartic acid]) polimer (n)  (cytosol)
   Genes: WP_012423934.1
2. Cyanophycin sinthetase (CYPHYS)
   L-Arginine + L-Aspartate + 2 ATP + Cyanophycin (multi-Larginyl-poli [L--aspartic acid]) polimer (n) -> 2 ADP + 2 H+ + 2 Phosphate + Cyanophycin (multi-Larginyl-poli [L--aspartic acid]) polimer (n+2)  (cytosol)
   Genes: WP_012422995.1

Glycerolipid metabolism
1. Dihydroxyacetone kinase (DHAK), EC 2.7.1.29
   ATP + Dihydroxyacetone -> ADP + Dihydroxyacetone phosphate + H+  (cytosol)
   Genes: WP_012425083.1 or WP_012425645.1
2. Glycerol dehydratase (GLYCDH), EC 4.2.1.30
   Glycerol -> H2O + 3-Hydroxypropanal  (cytosol)
   Genes: WP_012423038.1 and WP_012423649.1 and WP_012423935.1

Pyrimidine catabolism
1. Dihydrouracil dehydrogenase (NADP) (DURAD), EC 1.3.1.2
   5,6-dihydrouracil + NADP+ <-> H+ + NADPH + Uracil  (cytosol)
   Genes: WP_012425745.1

Galactose metabolism
1. Galactose 1 phosphate uridylyltransferase (GALT), EC 2.7.7.64
   Alpha-D-Galactose 1-phosphate + H+ + UTP <-> Diphosphate + UDPgalactose  (cytosol)
   Genes: WP_012425795.1

Glutamate metabolism
1. Glutamine synthetase (GLNS), EC 6.3.1.2
   ATP + L-Glutamate + Ammonium -> ADP + L-Glutamine + H+ + Phosphate  (cytosol)
   Genes: WP_012424124.1
2. Glutamate dehydrogenase (NADP) (GLUDy), EC 1.4.1.4
   L-Glutamate + H2O + NADP+ <-> 2-Oxoglutarate + H+ + NADPH + Ammonium  (cytosol)
   Genes: WP_012423793.1

Glyoxylate Metabolism
1. Glycerate kinase (GLYCK), EC 2.7.1.31
   ATP + (R)-Glycerate -> 3-Phospho-D-glycerate + ADP + H+  (cytosol)
   Genes: WP_012424170.1

Glyoxylate and dicarboxylate metabolism
1. Glycolate oxidase (GLYCTO1), EC 1.1.3.15
   Glycolate + O2 -> Glyoxylate + Hydrogen peroxide  (cytosol)
   Genes: WP_012423070.1 or WP_012425759.1
2. Glycine oxidase (GLYO1), EC 1.4.3.19, 1.4.3.3
   Glycine + H2O + O2 -> Glyoxylate + Hydrogen peroxide + Ammonium  (cytosol)
   Genes: WP_012422773.1

Nitrite metabolism
1. Hydroxylamine reductase (HAMR), EC 1.7.99.1
   2 H+ + NADH + Hydroxylamine -> H2O + NAD+ + Ammonium  (cytosol)
   Genes: WP_012424317.1 or WP_012425425.1
2. NTRARz
   Nitrate + Reduced thioredoxin -> H2O + Nitrite + Oxidized thioredoxin  (cytosol)

Starch and sucrose metabolism
1. Alpha glucosidase (MALT), EC 3.2.1.20
   H2O + Maltose -> 2 D-Glucose  (cytosol)
   Genes: WP_012422949.1 or WP_012424967.1 or WP_012425602.1
2. Maltose phosphorylase (MPL), EC 2.4.1.8
   Maltose + Phosphate -> D-Glucose + Beta D Glucose 1 phosphate  (cytosol)

Sugar Metabolism
1. MOTS
   Maltoheptaose -> Maltooligosyltrehalose  (cytosol)
2. MOTH
   H2O + Maltooligosyltrehalose -> Maltopentaose + Trehalose  (cytosol)

Nicotinate and nicotinamide metabolism
1. NAPRTase (NAPRT), EC 2.4.2.11
   H+ + Nicotinate + 5-Phospho-alpha-D-ribose 1-diphosphate -> Nicotinate D-ribonucleotide + Diphosphate  (cytosol)
   Genes: WP_012425027.1

Purine metabolism
1. Nucleoside diphosphate kinase  ATPIDP (NDPK9), EC 2.7.4.6
   ATP + IDP -> ADP + ITP  (cytosol)
   Genes: WP_012424645.1

Biomass and maintenance functions
1. Nucleoside-triphosphatase (ATP) (NTP1), EC 3.6.4.9
   ATP + H2O -> ADP + H+ + Phosphate  (cytosol)
   Genes: WP_012422894.1 or WP_012423450.1 or WP_012424601.1 or WP_012425148.1 or WP_012425652.1
2. ATP maintenance requirement (ATPM), EC 3.6.1.15, 3.6.1.3, 3.6.1.5
   ATP + H2O -> ADP + H+ + Phosphate  (cytosol)
   Genes: none (spontaneous)

Nitrate Reduction Pathway
1. Nitrate reductase (ferredoxin) (NTRARf)
   2 H+ + Nitrate + Ferredoxin (reduced form 4:2) -> H2O + Nitrite + Ferredoxin (oxidized form 4:2)  (cytosol)
2. Nitrite Reductase (hydroxylamine forming) (NTRIR5)
   5 H+ + Nitrite + 2 Ferredoxin (reduced form 4:2) -> H2O + 2 Ferredoxin (oxidized form 4:2) + Hydroxylamine  (cytosol)
   Genes: WP_012425397.1 and WP_012425524.1 and WP_012425863.1

Arabinogalactan biosynthesis
1. Rhamnosyltransferase (LPS O16 antigen biosynthesis) (O16RHAT)
   DTDP-L-rhamnose + Undecaprenyl diphospho N-acetyl-glucosamine -> DTDP + H+ + Rhamanosyl-N-acetylglucosamyl-undecaprenyl diphosphate  (cytosol)

Redox Metabolism
1. Peroxidase (multiple substrates) (PRDX), EC 1.11.1.7
   Hydrogen peroxide + Methanol -> Formaldehyde + 2 H2O  (cytosol)
   Genes: WP_012422706.1

Histidine metabolism
1. Phosphoribosylpyrophosphate synthetase (PRPPS), EC 2.7.6.1
   ATP + Alpha-D-Ribose 5-phosphate <-> AMP + H+ + 5-Phospho-alpha-D-ribose 1-diphosphate  (cytosol)
   Genes: WP_012424024.1 or WP_012424429.1 or WP_012424978.1

Starch metabolism
1. Pullulane hydrolysis by alpha-1,6 pullulanase and ? (PULLe)
   399 H2O + Pullulan (n=1200 repeat units, alpha-1,4 and alph-1,6 bounds) -> 400 Maltotriose  (extracellular space)
   Genes: WP_012425051.1

Raffinose Metabolism
1. Raffinose hydrolyzing enzyme (RAFH), EC 3.2.1.26
   H2O + Raffinose -> D-Fructose + Melibiose  (cytosol)
   Genes: WP_012423737.1

Pentose and glucuronate interconversions
1. RBK Dr (RBK_Dr), EC 2.7.1.16, 2.7.1.47
   ATP + D-Ribulose -> ADP + H+ + D-Ribulose 5-phosphate  (cytosol)
   Genes: WP_012425814.1

Secondary transporters
1. D sorbitol transport in via proton symport (SBTt2)
   H+ [extracellular space] + D-Sorbitol [extracellular space] -> H+ [cytosol] + D-Sorbitol [cytosol]

Glycogen and sucrose metabolism
1. Sucrose phosphate synthase (SPS), EC 2.4.1.14
   D-Fructose 6-phosphate + UDPglucose -> H+ + Sucrose 6-phosphate + UDP  (cytosol)
   Genes: WP_012423445.1
2. Sucrose-phosphate phosphatase (SPP), EC 3.1.3.24
   H2O + Sucrose 6-phosphate -> Phosphate + Sucrose  (cytosol)

Alanine, aspartate and glutamate metabolism
1. Serine-pyruvate aminotransferase (SPTc), EC 2.6.1.51
   Pyruvate + L-Serine <-> L-Alanine + Hydroxypyruvate  (cytosol)
   Genes: WP_012425610.1

Oxidoreduction of electron transfer metabolites
1. Succinyl-coA reductase (NADPH) (SSCOARy), EC 1.2.1.76
   H+ + NADPH + Succinyl-CoA <-> CoA + NADP+ + Succinic semialdehyde  (cytosol)
   Genes: WP_012422907.1

Lipopolysaccharide biosynthesis
1. DTDP-4-dehydrorhamnose reductase (TDPDRRr), EC 1.1.1.133
   DTDP-L-rhamnose + NADP+ <-> DTDP-4-dehydro-6-deoxy-L-mannose + H+ + NADPH  (cytosol)
   Genes: WP_012424446.1

Cofactor and Prosthetic Group Metabolism
1. Hydrogen peroxide reductase (thioredoxin) (THIORDXi), EC 1.11.1.16
   Hydrogen peroxide + Reduced thioredoxin -> 2 H2O + Oxidized thioredoxin  (cytosol)
   Genes: (WP_012423704.1 and WP_012424515.1) or (WP_012424515.1 and WP_012425081.1)

Thiamine metabolism
1. Thiaminase (TMN), EC 3.5.99.2
   H2O + Thiamin -> 4-Amino-5-hydroxymethyl-2-methylpyrimidine + 4-Methyl-5-(2-hydroxyethyl)-thiazole + H+  (cytosol)
   Genes: WP_012423518.1

Tryptophan metabolism
1. Tryptophan transaminase (TRPTA), EC 2.6.1.27
   2-Oxoglutarate + L-Tryptophan <-> L-Glutamate + Indolepyruvate  (cytosol)
   Genes: WP_012423129.1 or WP_012425072.1 or WP_012425344.1

Aminosugar metabolism
1. UDP-N-acetyl-D-glucosamine 2-epimerase (Hydrolysis) (UAG2EMA), EC 5.1.3.7
   H2O + UDP-N-acetyl-D-glucosamine -> N-Acetyl-D-mannosamine + H+ + UDP  (cytosol)
   Genes: WP_012423565.1 or WP_012424203.1 or WP_012424440.1

UREA CYCLE
1. Urease (UREA), EC 3.5.1.5
   2 H+ + H2O + Urea -> CO2 + 2 Ammonium  (cytosol)

Nucleotides and nucleic acids
1. Uricase (URIC), EC 1.7.3.3
   2 H2O + O2 + Urate -> Allantoin + CO2 + Hydrogen peroxide  (cytosol)